A KEGG organism pathway
Organism: Paenibacillus sp. YPG26 (Prokaryotes > Bacteria > Bacilli > Paenibacillus)
Projected from a reference pathway through KEGG orthologs, so not all of it need apply to this organism.
Only part of this genome's gene assignments is listed here.

Interactions and regulation (reference wiring, genes placed by orthology):
Key: -> activation, -| inhibition, => induced expression, =| repressed expression, --- binding, -+- dissociation, ..> indirect effect, -/- lost interaction, ... state change.
beta-Lactam antibiotics -> LDO05_06875 [oppA] (indirect effect)

Genes:
LDO05_06875: peptide ABC transporter substrate-binding protein [K15580]

The pathway described above: beta-Lactam resistance - Paenibacillus sp. YPG26
KEGG pathway payg01501
Class: Human Diseases > Drug resistance: antimicrobial
